1290.137 (emmamglass/ProbioticsAndWomensHealth), a genome-scale metabolic model of Staphylococcus hominis: subsystems with one or two reactions
The model file names no subsystems; reactions are grouped by the subsystem or pathway that their identifiers have in BiGG, VMH, KEGG or MetaCyc, so a group may be only a fragment of its pathway.
The model names genes by KEGG entries, such as fpf:DCC35_08600. These are probably homologs, not this organism's own genes.

- CoA + NAD + Pyruvate <-> Acetyl-CoA + NADH + CO2 in the cytosol. Pyruvate Dehydrogenase (EC 1.2.1.-, 1.2.1.M10, 1.2.4.1), encoded by fpf:DCC35_08600 or shom:EGX58_05010 or shom:EGX58_01220 or shom:EGX58_01215 or shom:EGX58_05025 or ppd:Ppro_1027 or shom:EGX58_01225 or shom:EGX58_10405 or shom:EGX58_01230.
Subsystem: pyruvate fermentation to acetate and lactate I

- CTP + KDO -> CMP-KDO + PPi + H+ in the cytosol. CTP:3-deoxy-D-manno-octulosonate cytidylyltransferase (EC 2.7.7.38), encoded by lyj:FKV23_08795.
- UDP-2,3-bis(3-hydroxytetradecanoyl)glucosamine + Lipid X <-> Lipid A disaccharide + UDP in the cytosol. Udp-2,3-Bis(3-Hydroxytetradecanoyl)Glucosamine:2,3-Bis-(3-Hydroxytetradecanoyl)-Alpha-D-Glucosaminyl-1-Phosphate 2,3-Bis(3-Hydroxytetradecanoyl)-Glucosaminyltransferase (EC 2.4.1.182), encoded by bacc:BRDCF_p905.
Subsystem: Lipopolysaccharide biosynthesis

- 2-Oxepanone + H2O -> 6-Hydroxyhexanoate + H+ in the cytosol. epsilon-Caprolactone lactonohydrolase (EC 3.1.1.-, 3.1.1.17), encoded by lyg:C1N55_02070 or sequ:Q426_07040 or kphy:AOZ06_24390 or sez:Sez_0446 or lmoi:VV02_16325.
Subsystem: Caprolactam degradation

- Aminofructose 6-phosphate + ribose-5-phosphate <-> Iminoerythrose 4-phosphate + Sedoheptulose7-phosphate in the cytosol. 1-deoxy-1-imino-D-erythrose 4-phosphate synthase (EC 2.2.1.1), encoded by shom:EGX58_11140.
Subsystem: Biosynthesis of ansamycins

- D-fructose-6-phosphate + Glyceraldehyde3-phosphate <-> D-Erythrose4-phosphate + D-Xylulose5-phosphate in the cytosol. Transketolase, Putative (EC 2.2.1.1), encoded by shom:EGX58_11140.
- Glycerone-phosphate + D-Erythrose4-phosphate <-> Sedoheptulose 1,7-bisphosphate in the cytosol. Sedoheptulose 1,7-Bisphosphate D-Glyceraldehyde-3-Phosphate-Lyase (EC 4.1.2.-, 4.1.2.13), encoded by shom:EGX58_08000 or shom:EGX58_05920.
Subsystem: Carbon fixation in photosynthetic organisms

- 3-Vinylcatechol + O2 -> 2-Hydroxy-6-oxoocta-2,4,7-trienoate + H+ in the cytosol. rxn03704 (EC 1.13.11.2), encoded by shom:EGX58_06310 or shom:EGX58_00810.
- Acrylamide + H2O -> Acrylate + NH3 in the cytosol. Acrylamidase (EC 3.5.1.4), encoded by lagg:B0E33_10030 or vei:Veis_0353.
Subsystem: Styrene degradation

- beta-D-Glucosyl-2-coumarinate + H2O <-> 2-Coumarinate + beta-D-Glucose in the cytosol. Beta-D-Glucosyl-2-Coumarinate Glucohydrolase (EC 3.2.1.21), encoded by mfol:DXT68_14260.
- 5-Hydroxyferuloyl-CoA + S-Adenosyl-L-methionine <-> Sinapoyl-CoA + S-Adenosyl-homocysteine + H+ in the cytosol. S-Adenosyl-L-Methionine:Caffeoyl-Coa 3-O-Methyltransferase (EC 2.1.1.104), encoded by bce:BC4378.
Subsystem: Phenylpropanoid biosynthesis

- NAD + CoA + 2-Oxoglutarate <-> NADH + CO2 + Succinyl-CoA in the cytosol. 2-Oxoglutarate dehydrogenase complex (EC 1.2.1.M9, 1.2.4.2, 1.8.1.4), encoded by shom:EGX58_10835 or shom:EGX58_05010 or shom:EGX58_01215 or shom:EGX58_10830 or shom:EGX58_10405.
Subsystem: superpathway of cytosolic glycolysis (plants), pyruvate dehydrogenase and TCA cycle

- H2CO3 + H+ <-> H2O + CO2 in the cytosol. Carbonic acid hydro-lyase (EC 4.2.1.1), encoded by asip:AQUSIP_11000.
Subsystem: cyanate degradation

- Glu-tRNA(Gln) + H2O + ATP + L-Glutamine <-> Gln-tRNA(Gln) + ADP + Phosphate + L-Glutamate + H+ in the cytosol. Glu-Trna(Gln):L-Glutamine Amido-Ligase(Adp-Forming) (EC 6.3.5.7), encoded by shom:EGX58_08635 or shom:EGX58_08625 or shom:EGX58_08630.
- Asn-tRNA(Asn) + ADP + Phosphate + L-Glutamate + 2 H+ <-> Asp-tRNA(Asn) + H2O + ATP + L-Glutamine in the cytosol. Asp-tRNA(Asn):L-glutamine amido-ligase (ADP-forming) (EC 6.3.5.6), encoded by shom:EGX58_08635 or shom:EGX58_08625 or shom:EGX58_08630.
Subsystem: Aminoacyl-tRNA biosynthesis

- 3-Oxostearoyl-CoA + NADPH + H+ <-> 3-Hydroxystearoyl-CoA + NADP in the cytosol. rxn07573 (EC 1.1.1.-), encoded by euu:ADJ67_02985 or shom:EGX58_00385 or shom:EGX58_00630 or shom:EGX58_05775.
Subsystem: Biosynthesis of unsaturated fatty acids

- Molybdopterin + ATP <-> 5'-O-{[({[(5aR,8R,9aR)-2-amino-4-oxo-6-sulfanyl-7-sulfido-3,5,5a,8,9a,10-hexahydro-4H-pyrano[3,2-g]pteridin-8-yl]methoxy}phosphinato)oxy]phosphinato}adenosine + PPi in the cytosol. ATP:molybdopterin adenylyltransferase (EC 2.7.7.75), encoded by shom:EGX58_07370.
- Molybdate + 5'-O-{[({[(5aR,8R,9aR)-2-amino-4-oxo-6-sulfanyl-7-sulfido-3,5,5a,8,9a,10-hexahydro-4H-pyrano[3,2-g]pteridin-8-yl]methoxy}phosphinato)oxy]phosphinato}adenosine + H+ <-> Mo-molybdopterin + H2O + AMP in the cytosol. Adenylyl-Molybdopterin:Molybdate Molybdate Transferase (Amp-Forming) (EC 2.10.1.1), encoded by gho:AL542_04300 or shom:EGX58_07380 or aai:AARI_04680 or iva:Isova_2221.
Subsystem: molybdenum cofactor biosynthesis

- (2-Naphthyl)methanol + NAD <-> 2-Naphthaldehyde + NADH + H+ in the cytosol. Alcohol:Nad+ Oxidoreductase (EC 1.1.1.1), encoded by std:SPPN_10495 or shom:EGX58_04730 or reh:H16_B0517 or ssp:SSP1623 or bsm:BSM4216_0410 or reh:H16_B1699 or efa:EF0111.
- 1-Naphthalenemethanol + NAD <-> 1-Naphthaldehyde + NADH + H+ in the cytosol. 1-Hydroxymethylnaphthalene:Nad+ Oxidoreductase (EC 1.1.1.1), encoded by std:SPPN_10495 or shom:EGX58_04730 or reh:H16_B0517 or ssp:SSP1623 or bsm:BSM4216_0410 or reh:H16_B1699 or efa:EF0111.
Subsystem: Naphthalene degradation

- 3,4-Dihydroxymandelaldehyde + NADH + H+ <-> 3,4-Dihydroxyphenylethyleneglycol + NAD in the cytosol. 3,4-Dihydroxyphenylglycolaldehyde Reductase (EC 1.1.1.1), encoded by std:SPPN_10495 or shom:EGX58_04730 or reh:H16_B0517 or ssp:SSP1623 or bsm:BSM4216_0410 or reh:H16_B1699 or efa:EF0111.
- 3-Fumarylpyruvate + H2O -> Pyruvate + H+ + Fumarate in the cytosol. 3-Fumarylpyruvate Fumarylhydrolase (EC 3.7.1.-, 3.7.1.20, 3.7.1.5), encoded by aqt:FN924_17550.
Subsystem: Tyrosine metabolism

- Retinol + NAD <-> Retinal + NADH + H+ in the cytosol. Retinol Dehydrogenase (EC 1.1.1.1, 1.1.1.105), encoded by std:SPPN_10495 or shom:EGX58_04730 or reh:H16_B0517 or ssp:SSP1623 or bsm:BSM4216_0410 or reh:H16_B1699 or efa:EF0111.
Subsystem: Retinol metabolism

- ATP + CoA + Propionate -> PPi + AMP + H+ + Propionyl-CoA in the cytosol. Propionate--Coa Ligase (EC 6.2.1.1, 6.2.1.17), encoded by lok:Loa_02491 or shom:EGX58_05900.
Subsystem: beta-alanine biosynthesis II

- NH3 + Toxopyrimidine -> (4-amino-2-methylpyrimidin-5-yl)methanaminium + H2O + H+ in the cytosol. 4-amino-5-aminomethyl-2-methylpyrimidine aminohydrolase (EC 3.5.99.2), encoded by shom:EGX58_08150.
Subsystem: base-degraded thiamine salvage

- Itaconate + ATP + CoA <-> Itaconyl-CoA + ADP + Phosphate in the cytosol. Itaconate--CoA ligase (ADP-forming) (EC 6.2.1.5), encoded by shom:EGX58_00545 or shom:EGX58_00550.
Subsystem: C5-Branched dibasic acid metabolism

- Plasmenylethanolamine + H2O <-> 2-Acyl-1-(1-alkenyl)-sn-glycero-3-phosphate + H+ + Aminoethanol in the cytosol. R07385 (EC 3.1.4.4), encoded by pprf:DPRO_1097.
Subsystem: Ether lipid metabolism

- 2 Farnesyldiphosphate -> PPi + H+ + Presqualene diphosphate in the cytosol. Farnesyl-diphosphate:farnesyl-diphosphate farnesyltransferase (EC 2.5.1.-, 2.5.1.103, 2.5.1.21), encoded by shom:EGX58_06060.
Subsystem: Steroid biosynthesis

- dTDP-3-amino-3,4,6-trideoxy-alpha-D-glucose + 2 S-Adenosyl-L-methionine -> dTDP-alpha-D-desosamine + 2 S-Adenosyl-homocysteine + 2 H+ in the cytosol. S-Adenosyl-L-Methionine:Dtdp-3-Amino-3,4,6-Trideoxy-Alpha-D-Glucopyranose 3-N,N-Dimethyltransferase (EC 2.1.1.234), encoded by ams:AMIS_50600.
Subsystem: Polyketide sugar unit biosynthesis

- Sphinganine + NADP <-> 3-Dehydrosphinganine + NADPH + H+ in the cytosol. Sphinganine Nadp 3 Oxidoreductase (EC 1.1.1.102), encoded by lfs:HFV01_11640.
- Sulfatide + H2O <-> Cerebroside + Sulfate + H+ in the cytosol. Sulfatide sulfohydrolase (EC 3.1.6.1, 3.1.6.8), encoded by vir:X953_15095.
Subsystem: Sphingolipid metabolism

- H2O + Acetyl-CoA + Acetoacetyl-CoA -> CoA + H+ + HMG-CoA in the cytosol. Hydroxymethylglutaryl Coa Synthase, Mitochondrial (EC 2.3.3.10, 4.1.3.5), encoded by shom:EGX58_06150.
Subsystem: Synthesis and degradation of ketone bodies

- NADPH + FMN + H+ <-> NADP + FMNH2 in the cytosol. FMN reductase (EC 1.5.1.-, 1.5.1.29, 1.5.1.38), encoded by ava:Ava_2443 or shom:EGX58_04175 or bthv:CQJ30_04245.
Subsystem: Butirosin and neomycin biosynthesis

- (R)-Lipoic acid + ATP -> PPi + Lipoyl-AMP in the cytosol. ATP:lipoate adenylyltransferase (EC 2.7.7.63), encoded by shom:EGX58_01760 or elm:ELI_1701 or chy:CHY_0495.
- Lipoyl-AMP + Apoprotein <-> Protein N6-(lipoyl)lysine + AMP + 2 H+ in the cytosol. rxn07585 (EC 2.7.7.63), encoded by shom:EGX58_01760 or elm:ELI_1701 or chy:CHY_0495.
Subsystem: Lipoic acid metabolism

- UDP-N-acetylglucosamine + Undecaprenylphosphate <-> Undecaprenyl diphospho N-acetyl-glucosamine + UMP in the cytosol. Udp-N-Acetyl-D-Glucosamine:Undecaprenyl-Phosphate N-Acetyl-D-Glucosamine Phosphotransferase (EC 2.7.8.33), encoded by shom:EGX58_02550.
Subsystem: enterobacterial common antigen biosynthesis

- 15(S)-HPETE + 2 GSH -> 15(S)-HETE + H2O + Oxidized glutathione in the cytosol. Glutathione: 15-HPETE oxidoreductase (EC 1.11.1.9), encoded by shom:EGX58_00260.
- 5(S)-HPETE + 2 GSH -> 5-HETE + H2O + Oxidized glutathione in the cytosol. Glutathione: 5-HPETE oxidoreductase (EC 1.11.1.9), encoded by shom:EGX58_00260.
Subsystem: Arachidonic acid metabolism

- 5-Fluoromuconolactone + H2O <-> F- + 2 H+ + Maleylacetate in the cytosol. 5-fluoromuconolactone lactonohydrolase (EC 3.1.1.45), encoded by dpg:DESPIGER_0862 or llu:AKJ09_01258.
- 4-Fluoromuconolactone + H2O <-> 2 H+ + F- + Maleylacetate in the cytosol. 4-fluoromuconolactone lactonohydrolase (EC 3.1.1.45), encoded by dpg:DESPIGER_0862 or llu:AKJ09_01258.
Subsystem: Fluorobenzoate degradation

- 2-Chloro-5-methyl-cis-dienelactone + H2O <-> 2-Chloro-5-methylmaleylacetate + H+ in the cytosol. Dienelactone Hydrolase (EC 3.1.1.45), encoded by dpg:DESPIGER_0862 or llu:AKJ09_01258.
- 3-Chloro-2-methylmaleylacetate + H+ -> 3-Chloro-2-methyldienelactone + H2O in the cytosol. Dienelactone Hydrolase (EC 3.1.1.45), encoded by dpg:DESPIGER_0862 or llu:AKJ09_01258.
Subsystem: Toluene degradation

- Estrone 3-sulfate + H2O -> Estrone + Sulfate + H+ in the cytosol. Estrone 3-sulfate sulfohydrolase (EC 3.1.6.1, 3.1.6.2), encoded by vir:X953_15095.
Subsystem: Steroid hormone biosynthesis

- D-Ribulose5-phosphate <-> D-Arabinose5-phosphate in the cytosol. D-Arabinose-5-Phosphate Aldose-Ketose-Isomerase (EC 5.3.1.13), encoded by sgy:Sgly_1598.
Subsystem: superpathway of (Kdo)2-lipid A biosynthesis

- Inositol 1-phosphate + H2O -> L-Inositol + Phosphate in the cytosol. 1D-myo-Inositol 1-phosphate phosphohydrolase (EC 3.1.3.25), encoded by shom:EGX58_01160 or shom:EGX58_07240.
- Inositol 4-phosphate + H2O -> Phosphate + L-Inositol in the cytosol. 1D-myo-Inositol 4-phosphate phosphohydrolase (EC 3.1.3.25), encoded by shom:EGX58_01160 or shom:EGX58_07240.
Subsystem: Inositol phosphate metabolism

- D-Lysine + 2-Oxo acid <-> 2-Oxo-6-aminocaproate + D-Amino acid in the cytosol. D-Lysine:2-oxocarboxylate aminotransferase (EC 2.6.1.21), encoded by shom:EGX58_09355.
Subsystem: Lysine degradation

- NADP + Propionyl-CoA <-> Acrylyl-CoA + NADPH + H+ in the cytosol. Propanoyl-Coa:Nadp+ 2-Oxidoreductase, Nucleus (EC 1.3.1.-, 1.3.1.84), encoded by shom:EGX58_06980.
Subsystem: Carbon fixation pathways in prokaryotes

- Glycerone + Phosphoenolpyruvate -> Pyruvate + Glycerone-phosphate in the cytosol. Phosphoenolpyruvate:glycerone phosphotransferase (EC 2.7.1.121), encoded by shom:EGX58_02985 or cai:Caci_1098.
Subsystem: glycerol degradation V

- O-Acetyl-L-serine + Selenide <-> Acetate + Selenocysteine in the cytosol. O3-Acetyl-L-serine acetate-lyase (adding hydrogen sulfide) (EC 2.5.1.47), encoded by whe:EFA59_01955 or sha:SH2497.
Subsystem: superpathway of seleno-compound metabolism

- 3-Hydroxybutanoyl-CoA <-> H2O + Crotonyl-CoA in the cytosol. Atech2 (EC 4.2.1.119, 4.2.1.17, 4.2.1.55), encoded by dex:HWD60_13890.
Subsystem: unsaturated, even numbered fatty acid beta-oxidation

- H2O + Trehalose 6-phosphate <-> beta-D-Glucose + beta-D-Glucose 6-phosphate in the cytosol. R06113 (EC 3.2.1.122, 3.2.1.93), encoded by shom:EGX58_04010.
Subsystem: trehalose degradation I (low osmolarity)

- Demethylphosphinothricin + Acetyl-CoA <-> N-Adpt + CoA + H+ in the cytosol. acetyl-CoA:demethylphosphinothricin N-acetyltransferase (EC 2.3.1.-, 2.3.1.183), encoded by mmw:Mmwyl1_0493.
Subsystem: Phosphonate and phosphinate metabolism

- 2 Fe2+ [extracellular] <-> 2 Fe2+ [cytosol]. RXN-9458.ce, no gene assigned.
Subsystem: iron reduction and absorption

- Pyruvate + L-Aspartate4-semialdehyde -> Dihydrodipicolinate + 2 H2O + H+ in the cytosol. L-Aspartate-4-Semialdehyde Hydro-Lyase (Adding Pyruvate And Cyclizing) (EC 4.2.1.52), no gene assigned.
Subsystem: L-lysine biosynthesis I

- Nitrite [extracellular] + Nitrate [extracellular] <-> Nitrite [cytosol] + Nitrate [cytosol]. Trans-Rxn0-239.Cp, no gene assigned.
Subsystem: nitrate reduction I (denitrification)

- 2 Oxidized-ferredoxins + NAD + 2 H2 <-> 2 Reduced-ferredoxins + NADH + 3 H+ in the cytosol. bifurcating [FeFe] hydrogenase (EC 1.12.1.4), no gene assigned.
Subsystem: hydrogen production I

- 2 NO <-> O2 + N2 in the cytosol. R09996, no gene assigned.
Subsystem: nitrite-dependent anaerobic methane oxidation